Geobacter metallireducens GS-15_GCF_000012925.1.seed (wupeng1998/PEAR), a genome-scale metabolic model of Geobacter metallireducens: subsystems with one or two reactions
The model file names no subsystems; reactions are grouped by the subsystem or pathway that their identifiers have in BiGG, VMH, KEGG or MetaCyc, so a group may be only a fragment of its pathway.

- H2O + Isochorismate → Pyruvate + 2,3-Dihydroxy-2,3-dihydrobenzoate in the cytosol. Isochorismate pyruvate-hydrolase (EC 3.3.2.1), encoded by WP_004513470.1.
Subsystem: Biosynthesis of siderophore group nonribosomal peptides

- NADP + (S)-3-Hydroxybutyryl-CoA ⇌ NADPH + H+ + Acetoacetyl-CoA in the cytosol. (S)-3-Hydroxybutanoyl-CoA:NADP+ oxidoreductase (EC 1.1.1.157), encoded by WP_004514137.1 or WP_081431814.1 or WP_004514031.1.
- 5 H+ + Succinyl-CoA + 3-Oxoadipate ⇌ Succinate + 3-Oxoadipyl-CoA in the cytosol. Succinyl-CoA:3-oxoadipate CoA-transferase (EC 2.8.3.6), encoded by WP_004514145.1 or WP_004512520.1 or WP_004512521.1 or WP_004514146.1.
Subsystem: Benzoate degradation

- Glycerol-3-phosphate + Ubiquinone-8 → Glycerone-phosphate + Ubiquinol-8 in the cytosol. sn-glycerol 3-phosphate:ubiquinone-8 oxidoreductase (EC 1.1.5.3, 1.1.99.5), encoded by WP_004511387.1.
- Glycerol-3-phosphate + 2-Demethylmenaquinone 8 → Glycerone-phosphate + 2-Demethylmenaquinol 8 in the cytosol. anaerobic glycerol-3-phosphate dehydrogenase (EC 1.1.5.3, 1.1.99.5), encoded by WP_004511387.1.
Subsystem: glycerol-3-phosphate to cytochrome bo oxidase electron transfer

- D-Arabinose5-phosphate ⇌ D-Ribulose5-phosphate in the cytosol. D-arabinose-5-phosphate aldose-ketose-isomerase (EC 5.3.1.13), encoded by WP_004512089.1.
Subsystem: superpathway of (Kdo)2-lipid A biosynthesis

- H2O + PPi → 2 Phosphate + H+ in the cytosol. diphosphate phosphohydrolase (EC 3.6.1.1), encoded by WP_004512199.1.
Subsystem: (aminomethyl)phosphonate degradation

- 3 H+ + kdo2-lipid a + ADP-L-glycero-D-manno-heptose ⇌ ADP + heptosyl-kdo2-lipidA in the cytosol. heptosyltransferase I (LPS core synthesis) (EC 2.4.-.-), encoded by WP_004513289.1.
- ADP-L-glycero-D-manno-heptose + heptosyl-kdo2-lipidA ⇌ ADP + heptosyl-heptosyl-kdo2-lipidA in the cytosol. heptosyltransferase II (LPS core synthesis) (EC 2.-.-.-), encoded by WP_004511657.1 or WP_004513275.1.
Subsystem: Lipid A-core biosynthesis (E. coli K-12)

- ATP + Acetate ⇌ ADP + Acetylphosphate in the cytosol. ATP:acetate phosphotransferase (EC 2.7.2.1, 2.7.2.15), encoded by WP_004512734.1 or WP_004513207.1.
- Phosphate + Acetyl-CoA ⇌ CoA + Acetylphosphate in the cytosol. acetyl-CoA:phosphate acetyltransferase (EC 2.3.1.8), encoded by WP_004513208.1 or WP_004511427.1.
Subsystem: Taurine and hypotaurine metabolism

- H2O + Inositol 1-phosphate → Phosphate + L-Inositol in the cytosol. 1D-myo-Inositol 1-phosphate phosphohydrolase (EC 3.1.3.25), encoded by WP_004514088.1.
- H2O + Inositol 4-phosphate → Phosphate + L-Inositol in the cytosol. 1D-myo-Inositol 4-phosphate phosphohydrolase (EC 3.1.3.25), encoded by WP_004514088.1.
Subsystem: Inositol phosphate metabolism

- H2O + Lauroyl-CoA → CoA + H+ + ddca in the cytosol. lauroyl-CoA hydrolase (EC 3.1.2.2), encoded by WP_011365993.1.
Subsystem: sporopollenin precursors biosynthesis

- Pyruvate + L-Aspartate4-semialdehyde → 2 H2O + H+ + Dihydrodipicolinate in the cytosol. L-Aspartate-4-semialdehyde hydro-lyase (adding pyruvate and cyclizing) (EC 4.2.1.52), encoded by WP_004512800.1.
Subsystem: L-lysine biosynthesis I

- H2O + Benzamide → NH3 + Benzoate in the cytosol. Acylamide aminohydrolase (EC 3.5.1.4), encoded by WP_004514615.1 or WP_004513692.1.
Subsystem: Aminobenzoate degradation

- NADPH + Acrylyl-CoA ⇌ NADP + Propionyl-CoA in the cytosol. propanoyl-CoA:NADP+ 2-oxidoreductase (EC 1.3.1.-, 1.3.1.84), encoded by WP_004514391.1.
Subsystem: Carbon fixation pathways in prokaryotes

- ATP + Lipoate → PPi + Lipoyl-AMP in the cytosol. ATP:lipoate adenylyltransferase (EC 2.7.7.63), encoded by WP_004513867.1.
- ATP + (R)-Lipoic acid → PPi + Lipoyl-AMP in the cytosol. ATP:lipoate adenylyltransferase (EC 2.7.7.63), encoded by WP_004513867.1.
Subsystem: Lipoic acid metabolism

- O2 + H2O2 → 2 H+ + 2 O2- in the cytosol. Superoxide:superoxide oxidoreductase (EC 1.15.1.1), encoded by WP_004512490.1 or WP_004512490.1.
Subsystem: superoxide radicals degradation

- L-Lysine ⇌ L-beta-Lysine in the cytosol. L-Lysine 2,3-aminomutase (EC 5.4.3.2), encoded by WP_004512006.1.
- 2-Oxo-6-aminocaproate → H2O + H+ + delta1-Piperideine-2-carboxylate in the cytosol. 6-Amino-2-oxohexanoate cyclation, no gene assigned.
Subsystem: Lysine degradation

- ATP + L-Proline + tRNA(Pro) → PPi + AMP + 2 H+ + L-Prolyl-tRNA(Pro) in the cytosol. L-Proline:tRNA(Pro) ligase (AMP-forming) (EC 6.1.1.15), encoded by WP_011365817.1.
Subsystem: Aminoacyl-tRNA biosynthesis

- Isopentenyldiphosphate + Farnesyldiphosphate → PPi + H+ + trans,trans,cis-Geranylgeranyl diphosphate in the cytosol. Farnesyl diphosphate:Isopentenyl diphosphate farnesyl cistransferase (EC 2.5.1.-), encoded by WP_004512113.1.
Subsystem: rubber biosynthesis

- Phosphoenolpyruvate + Glycerone ⇌ Pyruvate + Glycerone-phosphate in the cytosol. Phosphoenolpyruvate:glycerone phosphotransferase (EC 2.7.1.121), encoded by WP_004512078.1.
Subsystem: glycerol degradation V

- H2O + Cys-Gly ⇌ Glycine + L-Cysteine in the cytosol. L-cysteinylglycine dipeptidase (EC 3.4.11.1, 3.4.11.2, 3.4.11.23), encoded by WP_011365703.1 or WP_004514377.1 or WP_004512587.1.
- L-Glutamate + Cys-Gly → H2O + GSH in the cytosol. glutathione gamma-glutamylaminopeptidase (EC 2.3.2.2, 3.4.19.13), no gene assigned.
Subsystem: Glutathione metabolism

- NAD + 6-Phospho-D-gluconate → NADH + CO2 + D-Ribulose5-phosphate in the cytosol. rxn11040 (EC 1.1.1.343, 1.1.1.44), encoded by WP_004511841.1.
Subsystem: heterolactic fermentation

- ADP [cytosol] + Phosphate [cytosol] + 4 H+ [extracellular] ⇌ H2O [cytosol] + ATP [cytosol] + 3 H+ [cytosol]. F(1)-ATPase (EC 3.6.3.14, 7.1.2.2), encoded by WP_004514217.1 or WP_004514218.1 or WP_004512586.1 or WP_004512585.1 or (WP_004514216.1 and WP_004514213.1 and (WP_011366182.1 or WP_004512584.1) and WP_004514214.1 and WP_004514212.1 and WP_004514215.1).
Subsystem: ATP biosynthesis

- 3-Hydroxy-3-(4-methylpent-3-en-1-yl)glutaryl-CoA ⇌ Acetate + 7-Methyl-3-oxo-6-octenoyl-CoA in the cytosol. 3-hydroxy-3-(4-methylpent-3-en-1-yl)glutaryl-CoA acetate-lyase (7-methyl-3-oxooct-6-enoyl-CoA-forming) (EC 4.1.3.26, 4.1.3.4), encoded by WP_004512517.1.
Subsystem: Geraniol degradation

- S-Adenosyl-L-methionine + UroporphyrinogenIII ⇌ S-Adenosyl-homocysteine + H+ + Precorrin 1 in the cytosol. S-adenosyl-L-methionine:uroporphyrinogen-III C-methyltransferase (EC 2.1.1.107), encoded by WP_011366164.1.
- S-Adenosyl-L-methionine + Precorrin 1 ⇌ S-Adenosyl-homocysteine + Precorrin 2 in the cytosol. S-adenosyl-L-methionine:precorrin-1 C-methyltransferase (EC 2.1.1.107), encoded by WP_011366164.1.
Subsystem: adenosylcobalamin biosynthesis II (aerobic)

- L-Alanine ⇌ D-Alanine in the cytosol. alanine racemase (EC 5.1.1.1), encoded by WP_004512844.1.
- ATP + 2 D-Alanine → ADP + Phosphate + H+ + Ala-Ala in the cytosol. D-AlanineD-Alanine ligase (ADP-forming) (EC 6.3.2.4), encoded by WP_238379012.1.
Subsystem: D-Alanine metabolism

- ATP + CoA + Acetoacetate → PPi + AMP + H+ + Acetoacetyl-CoA in the cytosol. Acetoacetate:CoA ligase (AMP-forming) (EC 6.2.1.16), encoded by WP_004511600.1 or WP_011365984.1 or WP_148206081.1 or WP_004512930.1 or WP_011366000.1.
- 3-Butenoyl-CoA ⇌ Crotonyl-CoA in the cytosol. Vinylacetyl-CoA delta3-delta2-isomerase (EC 5.3.3.3), encoded by WP_011365971.1.
Subsystem: Butanoate metabolism

- NADH + H+ + Ubiquinone-8 → NAD + Ubiquinol-8 in the cytosol. dihydronicotinamide adenine dinucleotide-coenzyme Q reductase (EC 1.6.5.2, 1.6.5.3, 1.6.5.9), encoded by WP_004512976.1 or WP_004513546.1 or WP_004513601.1.
- Succinate + Ubiquinone-8 ⇌ Fumarate + Ubiquinol-8 in the cytosol. fumarate reductase complex (i.e. FRD, involved in anaerobic respiration, repressed in aerobic respiration) (EC 1.3.5.1, 1.3.99.1), encoded by WP_004512505.1 or WP_004514021.1 or WP_004514020.1 or WP_004512504.1 or WP_004514022.1 or WP_004512503.1.
Subsystem: aerobic respiration I (cytochrome c)

- HMG-CoA ⇌ Acetyl-CoA + Acetoacetate in the cytosol. (S)-3-hydroxy-3-methylglutaryl-CoA acetoacetate-lyase (acetyl-CoA-forming) (EC 4.1.3.4), encoded by WP_004512517.1.
- Succinyl-CoA + Acetoacetate ⇌ Succinate + Acetoacetyl-CoA in the cytosol. succinyl-CoA:acetoacetate CoA-transferase (EC 2.8.3.5), encoded by WP_004512520.1 or WP_004512521.1.
Subsystem: Synthesis and degradation of ketone bodies

- H2O + strcoa → CoA + H+ + ocdca in the cytosol. Stearoyl-CoA hydrolase (EC 3.1.2.2), encoded by WP_011365993.1.
Subsystem: Biosynthesis of unsaturated fatty acids

- Isopentenyldiphosphate + Geranylgeranyl diphosphate → PPi + H+ + pendp in the cytosol. geranylgeranyl-diphosphate:isopentenyl-diphosphate transtransferase (EC 2.5.1.81), encoded by WP_004512445.1.
Subsystem: ophiobolin F biosynthesis

- UDP-N-acetylglucosamine + Undecaprenylphosphate ⇌ UMP + Undecaprenyl diphospho N-acetyl-glucosamine in the cytosol. UDP-N-acetyl-D-glucosamine:undecaprenyl-phosphate N-acetyl-D-glucosamine phosphotransferase (EC 2.7.8.33), encoded by WP_004511562.1.
Subsystem: enterobacterial common antigen biosynthesis

- NADP + Hg ⇌ NADPH + H+ + Hg2+ in the cytosol. Hg:NADP+ oxidoreductase (EC 1.16.1.1), encoded by WP_004512764.1.
Subsystem: phenylmercury acetate degradation

- H2O + ATP + Selenide → Phosphate + AMP + 2 H+ + Selenophosphate in the cytosol. ATP:selenide, water phosphotransferase (EC 2.7.9.3), encoded by WP_011366119.1.
Subsystem: Selenocompound metabolism

- ATP + Glycerol → ADP + H+ + Glycerol-3-phosphate in the cytosol. ATP:glycerol 3-phosphotransferase (EC 2.7.1.30), encoded by WP_004511388.1.
- NAD + Glycerol ⇌ NADH + H+ + D-Glyceraldehyde in the cytosol. Glycerol:NAD+ oxidoreductase (EC 1.1.1.-, 1.1.1.1, 1.1.1.21), encoded by WP_004513219.1.
Subsystem: Glycerolipid metabolism

- D-fructose-6-phosphate + Glyceraldehyde3-phosphate ⇌ D-Xylulose5-phosphate + D-Erythrose4-phosphate in the cytosol. D-Fructose 6-phosphate:D-glyceraldehyde-3-phosphate glycolaldehyde transferase (EC 2.2.1.1), encoded by WP_004512247.1 or WP_004512765.1 or WP_011365681.1.
- 6-O-phosphonato-beta-D-fructofuranose + Phosphate → H2O + Acetylphosphate + D-Erythrose4-phosphate in the cytosol. D-fructose-6-phosphate D-erythrose-4-phosphate-lyase (adding phosphate, acetyl-phosphate-forming) (EC 4.1.2.22), no gene assigned.
Subsystem: Carbon fixation in photosynthetic organisms

- ATP + CoA + ocdca → PPi + AMP + H+ + strcoa in the cytosol. acyl-coenzyme A ligase (EC 6.2.1.3), encoded by WP_004511600.1 or WP_011365984.1 or WP_148206081.1 or WP_004512930.1 or WP_011366000.1.
- ATP + CoA + Myristic acid → PPi + AMP + H+ + Myristoyl-CoA in the cytosol. acyl-coenzyme A ligase (EC 6.2.1.3), encoded by WP_004511600.1 or WP_011365984.1 or WP_148206081.1 or WP_004512930.1 or WP_011366000.1.
Subsystem: long-chain fatty acid activation

- H2O + Acrylamide → NH3 + Acrylate in the cytosol. AMID5 (EC 3.5.1.4), encoded by WP_004514615.1 or WP_004513692.1.
Subsystem: Styrene degradation

- ATP + Decanoate + ACP → PPi + AMP + H+ + Decanoyl-ACP in the cytosol. acyl-[acyl-carrier-protein] synthetase  (n-C10:0) (EC 6.2.1.20), encoded by WP_011365621.1 or WP_004511463.1 or WP_004513281.1 or WP_004514165.1 or WP_004511451.1 or WP_011365621.1.
Subsystem: 9-decynoate biosynthesis

- H2O + Indole-3-acetamide → NH3 + Indoleacetate in the cytosol. Indole-3-acetamide amidohydrolase (EC 3.5.1.4), encoded by WP_004514615.1 or WP_004513692.1.
- 2-Amino-3-carboxymuconate semialdehyde → H2O + Quinolinate in the cytosol. rxn02989, no gene assigned.
Subsystem: Tryptophan metabolism

- L-Aspartate + H+ → CO2 + beta-Alanine in the cytosol. L-aspartate 1-carboxy-lyase (beta-alanine-forming) (EC 4.1.1.11, 4.1.1.15), no gene assigned.
- ATP + beta-Alanine + Pantoate → PPi + AMP + 2 H+ + PAN in the cytosol. (R)-Pantoate:beta-alanine ligase (AMP-forming) (EC 6.3.2.1), encoded by WP_004511421.1.
Subsystem: beta-Alanine metabolism

- ATP + Sedoheptulose7-phosphate → ADP + H+ + Sedoheptulose 1,7-bisphosphate in the cytosol. ATP:Sedoheptulose 7-phosphate 1-phosphotransferase (EC 2.7.1.11), encoded by WP_004511424.1 or WP_004514421.1.
Subsystem: sedoheptulose bisphosphate bypass

- ATP + Formate + GAR → ADP + Phosphate + H+ + N-Formyl-GAR in the cytosol. glycinamide ribonucleotide transformylase (EC 2.1.2.-), encoded by WP_004512631.1.
Subsystem: superpathway of purine nucleotides de novo biosynthesis II

- NADP + D-glucose-6-phosphate ⇌ NADPH + H+ + 6-phospho-D-glucono-1-5-lactone in the cytosol. D-glucose-6-phosphate:NADP+ 1-oxidoreductase (EC 1.1.1.363, 1.1.1.49), encoded by WP_238378928.1.
Subsystem: pentose phosphate pathway (oxidative branch) I

- 2 H+ + 4-Amino-2-methyl-5-diphosphomethylpyrimidine + (2R,5Z)-4-methyl-5-[2-(phosphonatooxy)ethylidene]-2,5-dihydro-1,3-thiazole-2-carboxylate → CO2 + PPi + Thiamine phosphate in the cytosol. thiamin phosphate synthase (EC 2.5.1.3), encoded by WP_004512845.1.
Subsystem: thiamine diphosphate biosynthesis I (E. coli)

- PPi + Adenylated-ThiS-Proteins → ATP + C-terminal Gly-Gly residue in the cytosol. ATP:[ThiS] adenylyltransferase (EC 2.7.7.73, 2.7.7.M15), encoded by WP_004511497.1 or WP_004514561.1.
- 2 H2O + H+ + (2R,5Z)-4-methyl-5-[2-(phosphonatooxy)ethylidene]-2,5-dihydro-1,3-thiazole-2-carboxylate + C-terminal Gly-Gly residue → 1-deoxy-D-xylulose5-phosphate + Iminoglycine + C-terminal Gly-NH-CH(2)-C(O)SH residue in the cytosol. thiazole synthase (EC 2.8.1.10), encoded by WP_004512870.1.
Subsystem: thiazole biosynthesis II (aerobic bacteria)

- H+ + Molybdopterin + Mo-molybdopterin ⇌ H2O + bis(molybdenum cofactor) in the cytosol. rxn41683_c0, encoded by WP_011365649.1 or WP_004513238.1.
- 2 GTP + bis(molybdenum cofactor) ⇌ 2 PPi + bis(guanylyl molybdopterin) cofactor in the cytosol. rxn44539_c0 (EC 2.7.7.77), encoded by WP_011365649.1 or WP_004513238.1.
Subsystem: bis(guanylyl molybdenum cofactor) biosynthesis

- CTP + Mo-molybdopterin ⇌ PPi + MCD in the cytosol. molybdenum cofactor cytidylyltransferase (EC 2.7.7.76), encoded by WP_004512980.1 or WP_004513065.1.
Subsystem: cytidylyl molybdenum cofactor biosynthesis

- FMNH2 + DMAP ⇌ Phosphate + 3,3,4,5-tetramethyl-7-[(2S,3S,4R)-2,3,4-trihydroxy-5-(phosphonatooxy)pentyl]-2,3-dihydro-1H,7H-naphtho[1,8-fg]pteridine-9,11(8H,10H)-dione in the cytosol. rxn46694_c0 (EC 2.5.1.129), encoded by WP_004512618.1.
Subsystem: prenylated FMNH2 biosynthesis

- L-Lysine + 8-Amino-7-oxononanoate ⇌ 7-8-Diaminononanoate + Allysine in the cytosol. L-lysine:8-amino-7-oxononanoate aminotransferase (EC 2.6.1.105), encoded by WP_004511485.1.
Subsystem: biotin biosynthesis II

- GTP + Mo-molybdopterin ⇌ PPi + MGD in the cytosol. MobA (EC 2.7.7.77), encoded by WP_011365649.1 or WP_004513238.1.
Subsystem: guanylyl molybdenum cofactor biosynthesis

- H2O + CO + 2 Oxidized-ferredoxins ⇌ CO2 + 3 H+ + 2 Reduced-ferredoxins in the cytosol. rxn40505_c0 (EC 1.2.7.4), encoded by WP_004511942.1.
Subsystem: reductive acetyl coenzyme A pathway I (homoacetogenic bacteria)

- NAD + CoA + Pyruvate → NADH + CO2 + Acetyl-CoA in the cytosol. pyruvate:NAD+ 2-oxidoreductase (CoA-acetylating) (EC 1.2.1.-, 1.2.1.M10, 1.2.4.1), encoded by WP_004511701.1 or WP_004511706.1 or WP_004511707.1 or WP_004511948.1 or WP_004512911.1.
Subsystem: pyruvate fermentation to acetate and lactate I

- H2O [cytosol] + ATP [cytosol] + tungstate [extracellular] → ADP [cytosol] + Phosphate [cytosol] + H+ [cytosol] + tungstate [cytosol]. tungstate transport via ABC system (periplasm) (EC 7.3.2.g), encoded by WP_004513212.1 or WP_004513213.1 or WP_004513214.1.
Subsystem: bis(tungstenpterin) cofactor biosynthesis

- H2O + 1-Hydroxy-2-methyl-2-butenyl 4-diphosphate + Oxidized-flavodoxins ⇌ 2 H+ + 2-C-methyl-D-erythritol2-4-cyclodiphosphate + Reduced-flavodoxins in the cytosol. rxn43581_c0 (EC 1.17.7.3), encoded by WP_004513155.1.
Subsystem: methylerythritol phosphate pathway I

- 1,4-Dihydroxy-6-naphthoate + UNKNOWN → Cyclic de-hypoxanthine futalosine in the cytosol. RXN-10622, encoded by WP_004512606.1.
Subsystem: superpathway of menaquinol-8 biosynthesis II

- Octanoyl-ACP + Gcv-H ⇌ H+ + ACP + N(6)-octanoyl-L-lysine residue in the cytosol. octanoyl:GcvH transferase (EC 2.3.1.181), encoded by WP_004511712.1.
Subsystem: lipoate biosynthesis and incorporation III (Bacillus)

- Phosphate + Maltotetraose → Glucose-1-phosphate + Amylotriose in the cytosol. maltodextrin phosphorylase (EC 2.4.1.1), encoded by WP_004513875.1 or WP_004514423.1 or WP_004511694.1.
Subsystem: glycogen degradation I

- H2O2 + 2-Oxo-6-aminocaproate → H2O + CO2 + 5-Aminopentanoate in the cytosol. RXN-8243, no gene assigned.
Subsystem: L-lysine degradation VII

- p-Hydroxybenzaldehyde + H2O + NAD → 4-Hydroxybenzoate + NADH + 2 H+ in the cytosol. 4-hydroxybenzaldehyde:NAD+ oxidoreductase (EC 1.2.1.28, 1.2.1.64), no gene assigned.
Subsystem: Toluene degradation

- Glycerol-3-phosphate + strcoa → 1-octadecanoyl-sn-glycerol 3-phosphate + CoA in the cytosol. acyl-CoA:sn-glycerol-3-phosphate 1-O-acyltransferase (EC 2.3.1.15), no gene assigned.
Subsystem: superpathway of phospholipid biosynthesis I (bacteria)

- NADH + NH3 + H+ + Allysine → H2O + NAD + L-Lysine in the cytosol. L-Lysine:NAD+ 6-oxidoreductase (deaminating) (EC 1.4.1.18), no gene assigned.
Subsystem: Tropane, piperidine and pyridine alkaloid biosynthesis

- L-Glutamine + ribose-5-phosphate + Glyceraldehyde3-phosphate → 3 H2O + Phosphate + Pyridoxal phosphate + L-Glutamate + H+ in the cytosol. pyridoxal 5'-phosphate synthase (glutamine hydrolyzing) (EC 4.3.3.6), no gene assigned.
Subsystem: pyridoxal 5'-phosphate biosynthesis II

- NADPH + H+ + Acetoacetyl-ACP → Beta-3-hydroxybutyryl-ACPs + NADP in the cytosol. acetoacetyl-[acyl-carrier protein] reductase (EC 1.1.1.100), no gene assigned.
- NADH + H+ + Crotonyl-ACPs → NAD + Butyryl-ACP in the cytosol. crotonyl-[acp] reductase (EC 1.3.1.9), no gene assigned.
Subsystem: superpathway of fatty acid biosynthesis II (plant)

- Beta-3-hydroxybutyryl-ACPs → Crotonyl-ACPs + H2O in the cytosol. beta-hydroxybutyryl acyl carrier protein dehydrase (EC 4.2.1.58), no gene assigned.
Subsystem: fatty acid elongation -- saturated

- 3 H2O + H2S + 6 Oxidized-ferredoxins → 6 H+ + Sulfite + 6 Reduced-ferredoxins in the cytosol. SULFITE-REDUCTASE-FERREDOXIN-RXN (EC 1.8.7.1), no gene assigned.
Subsystem: assimilatory sulfate reduction II

- GSH + S → S-Sulfanylglutathione in the cytosol. R08677 (EC 1.13.11.18), no gene assigned.
Subsystem: sulfur oxidation II (Fe+3-dependent)

- H2O + O2 + S-Sulfanylglutathione → GSH + H+ + Sulfite in the cytosol. S-sulfanylglutathione:oxygen oxidoreductase (EC 1.13.11.18), no gene assigned.
Subsystem: sulfide oxidation III (persulfide dioxygenase)